Pyruvate metabolism in Escherichia coli 96 0109
Subsystem of AGORA2 Escherichia coli 96 0109, a genome-scale metabolic model of Escherichia coli 96 0109, version 2.01. It holds 34 reactions and 67 genes.

- Water + S-(2-Hydroxyacyl)glutathione <-> 2-Hydroxy carboxylate + Reduced glutathione in the cytosol. S-(2-Hydroxyacyl)glutathione hydrolase, encoded by WP_000286494.1.
- Reduced glutathione + methylglyoxal -> (R)-S-lactoylglutathionate(1-) in the cytosol. Lactoylglutathione Lyase (EC 4.4.1.5), encoded by BE05_RS13345 or WP_001237796.1. Rhea 19072; KEGG R02530; MetaNetX MNXR100355.
- Water + (R)-S-lactoylglutathionate(1-) -> Reduced glutathione + proton + D-lactate in the cytosol. Hydroxyacylglutathione Hydrolase (EC 3.1.2.6), encoded by (WP_001509958.1 or BE05_RS01905) or WP_000286494.1. Rhea 25248; KEGG R01736; MetaNetX MNXR100353.
- 2 Ferricytochrome c + D-lactate -> 2 Ferrocytochrome C + 2 proton + Pyruvate in the cytosol. D-Lactate dehydrogenase irreversible (EC 1.1.2.4, 1.1.2.5), encoded by BE05_RS11540 or BE05_RS16350 or WP_000097342.1. MetaNetX MNXR68632.
- 2-Oxobutanoate + proton + Pyruvate -> (S)-2-Aceto-2-hydroxybutanoate + Carbon dioxide in the cytosol. 2-aceto-2-hydroxybutanoate synthase (EC 2.2.1.6), encoded by WP_000751612.1 or WP_000168421.1. MetaNetX MNXR76182.
- Propanal + Pyruvate <-> 4-Hydroxy-2-oxohexanoate in the cytosol. 4-hydroxy-2-oxohexanoate pyruvate-lyase (propanal-forming), encoded by WP_001013510.1 or BE05_RS03005.
- D-lactate + Nicotinamide adenine dinucleotide <-> proton + Nicotinamide adenine dinucleotide - reduced + Pyruvate in the cytosol. D-Lactate Dehydrogenase (EC 1.1.1.28), encoded by (WP_000097342.1 or BE05_RS11540 or BE05_RS16350) or (BE05_RS16350 or BE05_RS11540 or WP_000097342.1). Rhea 16372; KEGG R00704; MetaNetX MNXR101037.
- Coenzyme A + Pyruvate -> Acetyl-CoA + Formate in the cytosol. pyruvate formate lyase (EC 2.3.1.54), encoded by (BE05_RS26525 or BE05_RS21705) or (BE05_RS05830 or BE05_RS06275 or BE05_RS26530). MetaNetX MNXR4175.
- Acetaldehyde + Coenzyme A + Nicotinamide adenine dinucleotide <-> Acetyl-CoA + proton + Nicotinamide adenine dinucleotide - reduced in the cytosol. acetaldehyde dehydrogenase (acetylating) (EC 1.2.1.10), encoded by WP_000044300.1 or BE05_RS10190 or BE05_RS18160. MetaNetX MNXR353.
- Acetyl-CoA + Carboxybiotin-carboxyl-carrier protein -> Holocarboxylase (biotin covalent bound to Lys residue of apoC) + Malonyl-CoA in the cytosol. Acetyl-CoA:carbon-dioxide ligase (ADP-forming) (EC 6.4.1.2), encoded by BE05_RS17300 and BE05_RS01755. MetaNetX MNXR48676.
- Acetyl-CoA + Carbon dioxide + Reduced ferredoxin <-> Coenzyme A + Oxidized ferredoxin + proton + Pyruvate in the cytosol. Pyruvate-flavodoxin oxidoreductase (EC 1.2.7.-) (EC 1.2.7.1), encoded by BE05_RS11525. MetaNetX MNXR84837.
- Water + Pyruvate + Ubiquinone-8 -> Acetate + Carbon dioxide + Ubiquinol-8 in the cytosol. pyruvate oxidase (EC 1.2.2.2), encoded by BE05_RS06125. MetaNetX MNXR55841.
- Acetate + ATP <-> Acetyl phosphate + ADP in the cytosol. acetate kinase (EC 2.7.2.1), encoded by (WP_000095707.1 or BE05_RS21710 or BE05_RS17200) or (BE05_RS21710 or WP_001301837.1). MetaNetX MNXR390.
- Acetyl-CoA + hydrogenphosphate <-> Acetyl phosphate + Coenzyme A in the cytosol. phosphotransacetylase (EC 2.3.1.8), encoded by WP_000582946.1 or WP_000086716.1 or BE05_RS17205. MetaNetX MNXR4502.
- Acetate + Diphosphate -> Acetyl phosphate + hydrogenphosphate in the cytosol. Pyrophosphate:acetate phosphotransferase, encoded by WP_000855395.1 or BE05_RS02815 or WP_000661633.1 or BE05_RS03940 or WP_000038002.1. MetaNetX MNXR8294.
- proton + O2 + hydrogenphosphate + Pyruvate -> Acetyl phosphate + Carbon dioxide + Hydrogen peroxide in the cytosol. pyruvate oxidase (EC 1.2.3.3), encoded by WP_000815358.1. MetaNetX MNXR4372.
- Formate + proton -> Carbon dioxide + Hydrogen in the cytosol. Formate-hydrogen lyase (EC 1.2.1.2, 1.12.1.2), no gene assigned. MetaNetX MNXR68996.
- D-lactate + Ubiquinone-8 -> Pyruvate + Ubiquinol-8 in the cytosol. D-lactate dehydrogenase (EC 1.1.2.4), encoded by WP_000097342.1 or BE05_RS11540 or BE05_RS16350. MetaNetX MNXR69308.
- Aminoacetaldehyde + Water + Nicotinamide adenine dinucleotide <-> Glycine + 2 proton + Nicotinamide adenine dinucleotide - reduced in the cytosol. aldehyde dehydrogenase (aminoacetaldehyde, nad[c]) (EC 1.2.1.3), encoded by WP_001301920.1 or WP_000153502.1 or WP_000115947.1 or WP_000048659.1 or WP_001075665.1. MetaNetX MNXR27865.
- (R)-Acetoin <-> (S)-Acetoin in the cytosol. (R)-Acetoin racemase, encoded by BE05_RS22975 or WP_000816280.1.
- Carbon dioxide + Nicotinamide adenine dinucleotide - reduced + Succinyl-CoA -> 2-Oxoglutarate + Coenzyme A + Nicotinamide adenine dinucleotide in the cytosol. 2-Oxogluterate synthase (EC 1.2.4.2, 1.8.1.4, 2.3.1.61), encoded by BE05_RS04900 or BE05_RS04905. MetaNetX MNXR595.
- D-Glyceraldehyde + proton + Nicotinamide adenine dinucleotide - reduced <-> Glycerol + Nicotinamide adenine dinucleotide in the cytosol. alcohol dehydrogenase (glycerol) (EC 1.1.1.1), encoded by (BE05_RS10190 or BE05_RS28185 or BE05_RS24275 or BE05_RS02855 or BE05_RS12005) or WP_001186359.1. MetaNetX MNXR68334.
- (S)-lactaldehyde + Nicotinamide adenine dinucleotide -> proton + methylglyoxal + Nicotinamide adenine dinucleotide - reduced in the cytosol. Alcohol Dehydrogenase (L-Lactaldehyde) (EC 1.1.1.21, 1.1.1.6), encoded by WP_001186359.1. KEGG R10715; MetaNetX MNXR95715.
- Water + (S)-lactaldehyde + Nicotinamide adenine dinucleotide -> 2 proton + L-lactate + Nicotinamide adenine dinucleotide - reduced in the cytosol. Lactaldehyde Dehydrogenase (EC 1.2.1.22), encoded by BE05_RS24265 or BE05_RS11635. Rhea 14280; KEGG R01446; MetaNetX MNXR101018.
- L-lactate -> Acetaldehyde + Formate in the cytosol. S lactate acetaldehyde lyase formate forming, encoded by BE05_RS28770.
- 2 Ferricytochrome c + L-lactate -> 2 Ferrocytochrome C + 2 proton + Pyruvate in the cytosol. L-Lactate dehydrogenase, irreversible, encoded by BE05_RS24370.
- L-lactate + Ubiquinone-8 -> Pyruvate + Ubiquinol-8 in the cytosol. L-Lactate dehydrogenase (ubiquinone) (EC 1.1.2.3), encoded by BE05_RS24370. MetaNetX MNXR55668.
- L-lactate + Menaquinone 8 -> Menaquinol 8 + Pyruvate in the cytosol. L-Lactate dehydrogenase (menaquinone) (EC 1.1.2.3), encoded by BE05_RS24370. MetaNetX MNXR69304.
- glycolaldehyde + proton + Nicotinamide adenine dinucleotide - reduced <-> 1,2-Ethanediol + Nicotinamide adenine dinucleotide in the cytosol. Lactaldehyde reductase (glycolaldehyde), encoded by BE05_RS19940 or WP_000013588.1. MetaNetX MNXR14888.
- L-malate + Nicotinamide adenine dinucleotide phosphate -> Carbon dioxide + Nicotinamide adenine dinucleotide phosphate - reduced + Pyruvate in the cytosol. Malic Enzyme (NADP) (EC 1.1.1.40), encoded by BE05_RS18200. Rhea 18256; KEGG R00216; MetaNetX MNXR101443.
- glycerone + Phosphoenolpyruvate -> Dihydroxyacetone phosphate + Pyruvate in the cytosol. Dihydroxyacetone phosphotransferase (EC 2.7.1.121), encoded by BE05_RS09975 or BE05_RS09975 or BE05_RS09975 or BE05_RS09980 or BE05_RS09975 or BE05_RS09985. MetaNetX MNXR1539.
- Dihydroxyacetone phosphate -> methylglyoxal + hydrogenphosphate in the cytosol. Methylglyoxal Synthase (EC 4.2.3.3), encoded by BE05_RS06590 or WP_000424181.1. Rhea 17940; KEGG R01016; MetaNetX MNXR101551.
- Carbon dioxide + Water + Phosphoenolpyruvate -> proton + Oxaloacetate + hydrogenphosphate in the cytosol. phosphoenolpyruvate carboxylase (EC 4.1.1.31), encoded by BE05_RS26550 or WP_001005582.1.
- Oxaloacetate + Diphosphate -> Carbon dioxide + Phosphoenolpyruvate + hydrogenphosphate in the cytosol. Pyrophosphate:oxaloacetate carboxy-lyase (transphosphorylating), encoded by WP_000122080.1 or BE05_RS20655. MetaNetX MNXR6073.

Genes: WP_000286494.1, WP_001301920.1, WP_000153502.1, WP_000115947.1, WP_000048659.1, WP_001075665.1, WP_000044300.1, BE05_RS10190, BE05_RS18160, BE05_RS17300, BE05_RS01755, WP_000751612.1, WP_000168421.1, WP_000095707.1, BE05_RS21710, BE05_RS17200, WP_001301837.1, BE05_RS22975, WP_000816280.1, BE05_RS04900, BE05_RS04905, BE05_RS28185, BE05_RS24275, BE05_RS02855, BE05_RS12005, WP_001186359.1, BE05_RS09975, BE05_RS09980, BE05_RS09985, BE05_RS11540, BE05_RS16350, WP_000097342.1, WP_001509958.1, BE05_RS01905, WP_001013510.1, BE05_RS03005, BE05_RS28770, BE05_RS24265, BE05_RS11635, BE05_RS19940, WP_000013588.1, BE05_RS13345, WP_001237796.1, BE05_RS24370, BE05_RS18200, BE05_RS06590, WP_000424181.1, BE05_RS26525, BE05_RS21705, BE05_RS05830, BE05_RS06275, BE05_RS26530, BE05_RS11525, BE05_RS06125, BE05_RS26550, WP_001005582.1, WP_000855395.1, BE05_RS02815, WP_000661633.1, BE05_RS03940, WP_000038002.1, WP_000122080.1, BE05_RS20655, WP_000582946.1, WP_000086716.1, BE05_RS17205, WP_000815358.1